# Cardiolipin Biosynthesis CL(10:0/a-13:0/a-15:0/18:0) (SMP0179370)

Organism: Homo sapiens
Category: Metabolic

## Description
Cardiolipin (CL) is an important component of the inner mitochondrial membrane where it constitutes about 20% of the total lipid composition. It is essential for the optimal function of numerous enzymes that are involved in mitochondrial energy metabolism (Wikipedia). Cardiolipin biosynthesis occurs mainly in the mitochondria, but there also exists an alternative synthesis route for CDP-diacylglycerol that takes place in the endoplasmic reticulum. This second route may supplement this pathway. All membrane-localized enzymes are coloured dark green in the image. First, dihydroxyacetone phosphate (or glycerone phosphate) from glycolysis is used by the cytosolic enzyme glycerol-3-phosphate dehydrogenase [NAD(+)] to synthesize sn-glycerol 3-phosphate. Second, the mitochondrial outer membrane enzyme glycerol-3-phosphate acyltransferase esterifies an acyl-group to the sn-1 position of sn-glycerol 3-phosphate to form 1-acyl-sn-glycerol 3-phosphate (lysophosphatidic acid or LPA). Third, the enzyme 1-acyl-sn-glycerol-3-phosphate acyltransferase converts LPA into phosphatidic acid (PA or 1,2-diacyl-sn-glycerol 3-phosphate) by esterifying an acyl-group to the sn-2 position of the glycerol backbone. PA is then transferred to the inner mitochondrial membrane to continue cardiolipin synthesis. Fourth, magnesium-dependent phosphatidate cytidylyltransferase catalyzes the conversion of PA into CDP-diacylglycerol. Fifth, CDP-diacylglycerol--glycerol-3-phosphate 3-phosphatidyltransferase synthesizes phosphatidylglycerophosphate (PGP). Sixth, phosphatidylglycerophosphatase and protein-tyrosine phosphatase dephosphorylates PGP to form phosphatidylglycerol (PG). Last, cardiolipin synthase catalyzes the synthesis of cardiolipin by transferring a phosphatidyl group from a second CDP-diacylglycerol to PG. It requires a divalent metal cation cofactor.

## Reactions among these elements
1. Dihydroxyacetone phosphate + NADH => Glycerol 3-phosphate + NAD; catalyst: Glycerol-3-phosphate dehydrogenase [NAD(+)], cytoplasmic (GPD1)
2. Decanoyl-CoA + Glycerol 3-phosphate => Coenzyme A + LysoPA(10:0/0:0); catalyst: Glycerol-3-phosphate acyltransferase (GPAM), glycerol-3-phosphate acyltransferase
3. LysoPA(10:0/0:0) + Anteisotridecanoyl-CoA => Coenzyme A + PA(10:0/a-13:0); catalyst: 1-Acyl-sn-glycerol-3-phosphate acyltransferase epsilon

## Proteins
Glycerol-3-phosphate dehydrogenase [NAD(+)], cytoplasmic (GPD1, P21695); 1-Acyl-sn-glycerol-3-phosphate acyltransferase epsilon (AGPAT5, Q9NUQ2); Phosphatidate cytidylyltransferase 2 (CDS2, O95674); CDP-diacylglycerol--glycerol-3-phosphate 3-phosphatidyltransferase, mitochondrial (PGS1, Q32NB8); Phosphatidylglycerophosphatase and protein-tyrosine phosphatase 1 (PTPMT1, Q8WUK0); Cardiolipin synthase (CRLS1, Q9UJA2); Glycerol-3-phosphate acyltransferase

## Genes in the diagram
GPAM

## Metabolites
Anteisotridecanoyl-CoA; Coenzyme A; Cytidine monophosphate; Cytidine triphosphate; Decanoyl-CoA; Dihydroxyacetone phosphate; Glycerol 3-phosphate; Hydrogen Ion; LysoPA(10:0/0:0); NAD; NADH; PA(10:0/a-13:0); PG(16:0/16:0); Phosphate; Pyrophosphate; Water

## References
PMID 16678169, PMID 21173190, PMID 22409430, PMID 18238778, PMID 24549054, PMID 7772607, PMID 14702039, PMID 17974005